Valine, leucine and isoleucine biosynthesis - Thermoanaerobacter sp. X513
KEGG pathway thx00290
Organism: Thermoanaerobacter sp. X513 (Prokaryotes > Bacteria > Clostridia > Thermoanaerobacter)
Genes are placed on KEGG's reference pathway by orthology. The organism may not use every step.
Class: Metabolism > Amino acid metabolism

[Valine/isoleucine biosynthesis, pyruvate => valine / 2-oxobutanoate => isoleucine (module M00019, complete in this genome)]
Step 1: Pyruvate => (S)-2-Acetolactate. (S)-2-Acetolactate + CO2 <=> 2 Pyruvate (R00226, EC 2.2.1.6). Catalysed by acetolactate synthase I/II/III large subunit: Thet_0020; acetolactate synthase I/III small subunit: Thet_0013.
Step 2: (S)-2-Acetolactate <=> 3-Hydroxy-3-methyl-2-oxobutanoic acid (R05071, EC 1.1.1.86). Catalysed by ketol-acid reductoisomerase: Thet_0014.
Step 3: 3-Hydroxy-3-methyl-2-oxobutanoic acid <=> (R)-2,3-Dihydroxy-3-methylbutanoate. (R)-2,3-Dihydroxy-3-methylbutanoate + NADP+ <=> 3-Hydroxy-3-methyl-2-oxobutanoic acid + NADPH + H+ (R04440, EC 1.1.1.86). Catalysed by ketol-acid reductoisomerase: Thet_0014.
- Alternative to steps 2-3: (S)-2-Acetolactate => (R)-2,3-Dihydroxy-3-methylbutanoate. (R)-2,3-Dihydroxy-3-methylbutanoate + NADP+ <=> (S)-2-Acetolactate + NADPH + H+ (R04439, EC 1.1.1.86). Catalysed by ketol-acid reductoisomerase: Thet_0014.
Step 4: (R)-2,3-Dihydroxy-3-methylbutanoate => 3-Methyl-2-oxobutanoic acid. (R)-2,3-Dihydroxy-3-methylbutanoate <=> 3-Methyl-2-oxobutanoic acid + H2O (R04441, EC 4.2.1.9). Catalysed by dihydroxy-acid dehydratase: Thet_0019.
Step 5: 3-Methyl-2-oxobutanoic acid => L-Valine. L-Valine + 2-Oxoglutarate <=> 3-Methyl-2-oxobutanoic acid + L-Glutamate (R01214, EC 2.6.1.42). Catalysed by branched-chain amino acid aminotransferase: Thet_0836, Thet_2310.
Step 6: New starting compound: 2-Oxobutanoate => (S)-2-Aceto-2-hydroxybutanoate. Pyruvate + 2-Oxobutanoate <=> (S)-2-Aceto-2-hydroxybutanoate + CO2 (R08648, EC 2.2.1.6). Catalysed by acetolactate synthase I/II/III large subunit: Thet_0020; acetolactate synthase I/III small subunit: Thet_0013.
Step 7: (S)-2-Aceto-2-hydroxybutanoate <=> (R)-3-Hydroxy-3-methyl-2-oxopentanoate (R05069, EC 1.1.1.86). Catalysed by ketol-acid reductoisomerase: Thet_0014.
Step 8: (R)-3-Hydroxy-3-methyl-2-oxopentanoate <=> (R)-2,3-Dihydroxy-3-methylpentanoate. (R)-2,3-Dihydroxy-3-methylpentanoate + NADP+ <=> (R)-3-Hydroxy-3-methyl-2-oxopentanoate + NADPH + H+ (R05068, EC 1.1.1.86). Catalysed by ketol-acid reductoisomerase: Thet_0014.
Step 9: (R)-2,3-Dihydroxy-3-methylpentanoate => (S)-3-Methyl-2-oxopentanoic acid. (R)-2,3-Dihydroxy-3-methylpentanoate <=> (S)-3-Methyl-2-oxopentanoic acid + H2O (R05070, EC 4.2.1.9). Catalysed by dihydroxy-acid dehydratase: Thet_0019.
Step 10: (S)-3-Methyl-2-oxopentanoic acid => L-Isoleucine. L-Isoleucine + 2-Oxoglutarate <=> (S)-3-Methyl-2-oxopentanoic acid + L-Glutamate (R02199, EC 2.6.1.42). Catalysed by branched-chain amino acid aminotransferase: Thet_0836, Thet_2310.

[Leucine biosynthesis, 2-oxoisovalerate => 2-oxoisocaproate (module M00432, complete in this genome)]
Step 1: 3-Methyl-2-oxobutanoic acid + Acetyl-CoA => alpha-Isopropylmalate. alpha-Isopropylmalate + CoA <=> Acetyl-CoA + 3-Methyl-2-oxobutanoic acid + H2O (R01213, EC 2.3.3.13). Catalysed by 2-isopropylmalate synthase: Thet_0015, Thet_1706.
Step 2: alpha-Isopropylmalate <=> (2R,3S)-3-Isopropylmalate. alpha-Isopropylmalate <=> 2-Isopropylmaleate + H2O (R03968, EC 4.2.1.33). Catalysed by 3-isopropylmalate/(R)-2-methylmalate dehydratase large subunit: Thet_0016; 3-isopropylmalate/(R)-2-methylmalate dehydratase small subunit: Thet_0017. Then: (2R,3S)-3-Isopropylmalate <=> 2-Isopropylmaleate + H2O (R04001, EC 4.2.1.33). Catalysed by 3-isopropylmalate/(R)-2-methylmalate dehydratase large subunit: Thet_0016; 3-isopropylmalate/(R)-2-methylmalate dehydratase small subunit: Thet_0017.
Step 3: (2R,3S)-3-Isopropylmalate => 4-Methyl-2-oxopentanoate. (2R,3S)-3-Isopropylmalate + NAD+ <=> (2S)-2-Isopropyl-3-oxosuccinate + NADH + H+ (R04426, EC 1.1.1.85). Catalysed by 3-isopropylmalate dehydrogenase: Thet_0018. Then: 4-Methyl-2-oxopentanoate + CO2 <=> (2S)-2-Isopropyl-3-oxosuccinate (R01652). Non-enzymatic.

[Isoleucine biosynthesis, pyruvate => 2-oxobutanoate (module M00535, partly present)]
Step 1: Pyruvate => (R)-2-Methylmalate. Reaction R07399. No gene is listed for this step.
Step 2: (R)-2-Methylmalate => 2-Methylmaleate. (R)-2-Methylmalate <=> 2-Methylmaleate + H2O (R03896, EC 4.2.1.35). Catalysed by 3-isopropylmalate/(R)-2-methylmalate dehydratase large subunit: Thet_0016; 3-isopropylmalate/(R)-2-methylmalate dehydratase small subunit: Thet_0017.
Step 3: 2-Methylmaleate => D-erythro-3-Methylmalate. 2-Methylmaleate + H2O <=> D-erythro-3-Methylmalate (R03898, EC 4.2.1.35). Catalysed by 3-isopropylmalate/(R)-2-methylmalate dehydratase large subunit: Thet_0016; 3-isopropylmalate/(R)-2-methylmalate dehydratase small subunit: Thet_0017.
Step 4: D-erythro-3-Methylmalate => 2-Oxobutanoate. 2-Oxobutanoate + CO2 + NADH + H+ <=> D-erythro-3-Methylmalate + NAD+ (R00994, EC 1.1.1.85). Catalysed by 3-isopropylmalate dehydrogenase: Thet_0018.

[Further reactions]
- 3-Methyl-2-oxobutanoic acid => L-Valine. L-Valine + H2O + NAD+ <=> 3-Methyl-2-oxobutanoic acid + Ammonia + NADH + H+ (R01434, EC 1.4.1.9). Catalysed by leucine dehydrogenase: Thet_1979.
- (S)-3-Methyl-2-oxopentanoic acid => L-Isoleucine. L-Isoleucine + NAD+ + H2O <=> (S)-3-Methyl-2-oxopentanoic acid + Ammonia + NADH + H+ (R02196, EC 1.4.1.9). Catalysed by leucine dehydrogenase: Thet_1979.
- L-Leucine <=> 4-Methyl-2-oxopentanoate. L-Leucine + H2O + NAD+ <=> 4-Methyl-2-oxopentanoate + Ammonia + NADH + H+ (R01088, EC 1.4.1.9). Catalysed by leucine dehydrogenase: Thet_1979.
- L-Leucine <=> 4-Methyl-2-oxopentanoate. L-Leucine + 2-Oxoglutarate <=> 4-Methyl-2-oxopentanoate + L-Glutamate (R01090, EC 2.6.1.42). Catalysed by branched-chain amino acid aminotransferase: Thet_0836, Thet_2310.

[Modules complete in this genome]
- Valine/isoleucine biosynthesis, pyruvate => valine / 2-oxobutanoate => isoleucine (M00019)
- Leucine biosynthesis, 2-oxoisovalerate => 2-oxoisocaproate (M00432)
